Cardiolipin Biosynthesis CL(14:0/20:2(11Z,14Z)/16:1(9Z)/18:0) (PW203386)

Organism: Homo sapiens
Category: Metabolic

Summary:
Cardiolipin (CL) is an important component of the inner mitochondrial membrane where it constitutes about 20% of the total lipid composition. It is essential for the optimal function of numerous enzymes that are involved in mitochondrial energy metabolism (Wikipedia). Cardiolipin biosynthesis occurs mainly in the mitochondria, but there also exists an alternative synthesis route for CDP-diacylglycerol that takes place in the endoplasmic reticulum. This second route may supplement this pathway. All membrane-localized enzymes are coloured dark green in the image. First, dihydroxyacetone phosphate (or glycerone phosphate) from glycolysis is used by the cytosolic enzyme glycerol-3-phosphate dehydrogenase [NAD(+)] to synthesize sn-glycerol 3-phosphate. Second, the mitochondrial outer membrane enzyme glycerol-3-phosphate acyltransferase esterifies an acyl-group to the sn-1 position of sn-glycerol 3-phosphate to form 1-acyl-sn-glycerol 3-phosphate (lysophosphatidic acid or LPA). Third, the enzyme 1-acyl-sn-glycerol-3-phosphate acyltransferase converts LPA into phosphatidic acid (PA or 1,2-diacyl-sn-glycerol 3-phosphate) by esterifying an acyl-group to the sn-2 position of the glycerol backbone. PA is then transferred to the inner mitochondrial membrane to continue cardiolipin synthesis. Fourth, magnesium-dependent phosphatidate cytidylyltransferase catalyzes the conversion of PA into CDP-diacylglycerol. Fifth, CDP-diacylglycerol--glycerol-3-phosphate 3-phosphatidyltransferase synthesizes phosphatidylglycerophosphate (PGP). Sixth, phosphatidylglycerophosphatase and protein-tyrosine phosphatase dephosphorylates PGP to form phosphatidylglycerol (PG). Last, cardiolipin synthase catalyzes the synthesis of cardiolipin by transferring a phosphatidyl group from a second CDP-diacylglycerol to PG. It requires a divalent metal cation cofactor.

Proteins:
Glycerol-3-phosphate dehydrogenase [NAD(+)], cytoplasmic (GPD1, P21695); 1-Acyl-sn-glycerol-3-phosphate acyltransferase epsilon (AGPAT5, Q9NUQ2); Phosphatidate cytidylyltransferase 2 (CDS2, O95674); CDP-diacylglycerol--glycerol-3-phosphate 3-phosphatidyltransferase, mitochondrial (PGS1, Q32NB8); Phosphatidylglycerophosphatase and protein-tyrosine phosphatase 1 (PTPMT1, Q8WUK0); Cardiolipin synthase (CRLS1, Q9UJA2); Glycerol-3-phosphate acyltransferase

Genes in the diagram:
GPAM

Metabolites:
CDP-DG(16:1(9Z)/18:0); Coenzyme A; Cytidine monophosphate; Cytidine triphosphate; Dihydroxyacetone phosphate; Eicosadienoyl-CoA; Glycerol 3-phosphate; Hydrogen Ion; LysoPA(14:0/0:0); NAD; NADH; PA(14:0/20:2(11Z,14Z)); PG(16:0/16:0); Phosphate; Pyrophosphate; Tetradecanoyl-CoA ; Water

Reactions among these elements:
1. Dihydroxyacetone phosphate + NADH => Glycerol 3-phosphate + NAD; enzyme: Glycerol-3-phosphate dehydrogenase [NAD(+)], cytoplasmic (GPD1)
2. Tetradecanoyl-CoA  + Glycerol 3-phosphate => Coenzyme A + LysoPA(14:0/0:0); enzyme: Glycerol-3-phosphate acyltransferase (GPAM), glycerol-3-phosphate acyltransferase
3. LysoPA(14:0/0:0) + Eicosadienoyl-CoA => Coenzyme A + PA(14:0/20:2(11Z,14Z)); enzyme: 1-Acyl-sn-glycerol-3-phosphate acyltransferase epsilon

References:
PMID 16678169, PMID 21173190, PMID 22409430, PMID 16460752